One carbon pool by folate in Limosilactobacillus mucosae
Subsystem of Limosilactobacillus_mucosae_MAG_02__testmultiplegenomes.RAST.fbamodel (TheMEMOLab/SalmonMicrobialGenomeAtlas_SMGA), a genome-scale metabolic model of Limosilactobacillus mucosae. It holds 5 reactions and 4 genes.
The model file names no subsystems; reactions are grouped by the subsystem or pathway that their identifiers have in BiGG, VMH, KEGG or MetaCyc, so a group may be only a fragment of its pathway.

reaction | equation | compartment | EC | gene rule | PMID
5-Formyltetrahydrofolate cyclo-ligase (ADP-forming) | ATP + 5-Formyltetrahydrofolate -> ADP + Phosphate + 5-10-Methenyltetrahydrofolate | cytosol_0 | 6.3.3.2 | Limosilactobacillus_mucosae_MAG_02__testmultiplegenomes.RAST.CDS.1533 | -
rxn03005 | 2 H+ + Tetrahydrofolate + N-Formyl-GAR <-> H2O + 5-10-Methenyltetrahydrofolate + GAR | cytosol_0 | 2.1.2.2 | Limosilactobacillus_mucosae_MAG_02__testmultiplegenomes.RAST.CDS.709 | -
Formate:tetrahydrofolate ligase (ADP-forming) | ATP + Formate + Tetrahydrofolate -> ADP + Phosphate + 10-Formyltetrahydrofolate | cytosol_0 | 6.3.4.3 | Limosilactobacillus_mucosae_MAG_02__testmultiplegenomes.RAST.CDS.1692 | -
5,6,7,8-Tetrahydrofolate:NADP+ oxidoreductase | NADP + Tetrahydrofolate <-> NADPH + H+ + Dihydrofolate | cytosol_0 | 1.5.1.3 | Limosilactobacillus_mucosae_MAG_02__testmultiplegenomes.RAST.CDS.1060 | -
Dihydrofolate:NADP+ oxidoreductase | NADP + Dihydrofolate <-> NADPH + H+ + Folate | cytosol_0 | 1.5.1.3 | Limosilactobacillus_mucosae_MAG_02__testmultiplegenomes.RAST.CDS.1060 | -

Genes: Limosilactobacillus_mucosae_MAG_02__testmultiplegenomes.RAST.CDS.1533, Limosilactobacillus_mucosae_MAG_02__testmultiplegenomes.RAST.CDS.1692, Limosilactobacillus_mucosae_MAG_02__testmultiplegenomes.RAST.CDS.709, Limosilactobacillus_mucosae_MAG_02__testmultiplegenomes.RAST.CDS.1060